One subsystem of AGORA2 Cutibacterium acnes HL030PA1, a genome-scale metabolic model of Cutibacterium acnes HL030PA1, version 2.01: 17 reactions and 27 genes.

1. aspartate kinase, irreversible
   L-aspartate + ATP => 4-Phospho-L-aspartate + ADP  (cytosol)
   Genes: 765103.3.245.peg

2. aspartate-semialdehyde dehydrogenase, EC 1.2.1.11
   L-Aspartate 4-semialdehyde + Nicotinamide adenine dinucleotide phosphate + hydrogenphosphate <=> 4-Phospho-L-aspartate + proton + Nicotinamide adenine dinucleotide phosphate - reduced  (cytosol)
   Genes: 765103.3.1548_2.peg
   MetaNetX MNXR832

3. choline dehydrogenase, EC 1.1.1.-, 1.1.1.1
   Choline + Nicotinamide adenine dinucleotide => betaine aldehyde + proton + Nicotinamide adenine dinucleotide - reduced  (cytosol)
   Genes: HMPREF9601_RS10470 or WP_002520084.1 or HMPREF9601_RS08825 or HMPREF9601_RS05210 or HMPREF9601_RS01035 or WP_002521768.1
   Rhea 33054; KEGG R08557; MetaNetX MNXR96697

4. homoserine dehydrogenase (NADH), EC 1.1.1.3
   L-homoserine + Nicotinamide adenine dinucleotide <=> L-Aspartate 4-semialdehyde + proton + Nicotinamide adenine dinucleotide - reduced  (cytosol)
   Genes: 765103.3.2058.peg
   MetaNetX MNXR3044

5. homoserine dehydrogenase (NADPH), EC 1.1.1.3
   L-homoserine + Nicotinamide adenine dinucleotide phosphate <=> L-Aspartate 4-semialdehyde + proton + Nicotinamide adenine dinucleotide phosphate - reduced  (cytosol)
   Genes: 765103.3.2058.peg
   MetaNetX MNXR3045

6. homoserine kinase, EC 2.7.1.39
   ATP + L-homoserine => ADP + proton + O-phosphonato-L-homoserine(2-)  (cytosol)
   Genes: 765103.3.2060_6.peg
   Rhea 13988; KEGG R01771; MetaNetX MNXR100737

7. Threonine Synthase, EC 4.2.3.1
   Water + O-phosphonato-L-homoserine(2-) => hydrogenphosphate + L-threonine  (cytosol)
   Genes: 765103.3.2059.peg
   KEGG R01466; MetaNetX MNXR104846

8. L-threonine dehydrogenase, EC 1.1.1.103
   Nicotinamide adenine dinucleotide + L-threonine => L-2-amino-3-oxobutanoic acid + proton + Nicotinamide adenine dinucleotide - reduced  (cytosol)
   Genes: 765103.3.1461.peg
   MetaNetX MNXR69968

9. glycine C-acetyltransferase, EC 2.3.1.29
   Acetyl-CoA + Glycine <=> L-2-amino-3-oxobutanoic acid + Coenzyme A  (cytosol)
   Genes: 765103.3.1460_4.peg
   MetaNetX MNXR69171

10. O-carbamoyl-L-serine ammonia-lyase (decarboxylating; pyruvate-forming)
   Water + proton + O-Carbamoyl-L-serine <=> Carbon dioxide + 2 Ammonium + Pyruvate  (cytosol)
   Genes: WP_009640196.1

11. 3-Phospho-D-glycerateNAD+ 2-oxidoreductase, EC 1.1.1.95
   3-Phospho-D-glycerate + Nicotinamide adenine dinucleotide <=> 3-phosphonatooxypyruvate(3-) + proton + Nicotinamide adenine dinucleotide - reduced  (cytosol)
   Genes: 765103.3.1487.peg or 765103.3.2043.peg or 765103.3.620.peg
   MetaNetX MNXR4184

12. Phosphoserine Transaminase, EC 2.6.1.52
   3-phosphonatooxypyruvate(3-) + L-glutamate => 2-Oxoglutarate + O-Phospho-L-serine  (cytosol)
   Genes: 765103.3.1371_2.peg
   Rhea 14332; KEGG R04173; MetaNetX MNXR103225

13. Phosphoserine Phosphatase (L-Serine), EC 3.1.3.3
   Water + O-Phospho-L-serine => hydrogenphosphate + L-serine  (cytosol)
   Genes: 765103.3.142_4.peg
   Rhea 21211; KEGG R00582; MetaNetX MNXR103260

14. Glycine Hydroxymethyltransferase, Reversible, EC 2.1.2.1
   L-serine + 5,6,7,8-Tetrahydrofolate <=> Glycine + Water + 5,10-Methylenetetrahydrofolate  (cytosol)
   Genes: 765103.3.1498.peg
   Rhea 15484; KEGG R00945; MetaNetX MNXR100142

15. glycine-cleavage complex, EC 1.4.4.2
   Glycine + proton + Lipoylprotein => S-Aminomethyldihydrolipoylprotein + Carbon dioxide  (cytosol)
   Genes: HMPREF9601_RS07135
   MetaNetX MNXR55549

16. glycine cleavage complex, EC 2.1.2.10
   S-Aminomethyldihydrolipoylprotein + 5,6,7,8-Tetrahydrofolate => Dihydrolipolprotein + 5,10-Methylenetetrahydrofolate + Ammonium  (cytosol)
   Genes: ((HMPREF9601_RS01085 or HMPREF9601_RS07130) and HMPREF9601_RS07125) or (HMPREF9601_RS03305 or WP_002515979.1)
   MetaNetX MNXR82977

17. glycine-cleavage complex, EC 1.8.1.4
   Dihydrolipolprotein + Nicotinamide adenine dinucleotide => proton + Lipoylprotein + Nicotinamide adenine dinucleotide - reduced  (cytosol)
   Genes: HMPREF9601_RS03430 or (HMPREF9601_RS07135 and (HMPREF9601_RS01085 or HMPREF9601_RS07130)) or (unknown gene and (HMPREF9601_RS01085 or HMPREF9601_RS07130) and unknown gene)
   MetaNetX MNXR2572

Genes: 765103.3.1548_2.peg, 765103.3.245.peg, HMPREF9601_RS10470, WP_002520084.1, HMPREF9601_RS08825, HMPREF9601_RS05210, HMPREF9601_RS01035, WP_002521768.1, HMPREF9601_RS07135, HMPREF9601_RS01085, HMPREF9601_RS07130, HMPREF9601_RS07125, HMPREF9601_RS03305, WP_002515979.1, HMPREF9601_RS03430, 765103.3.1498.peg, 765103.3.1460_4.peg, 765103.3.2058.peg, 765103.3.2060_6.peg, WP_009640196.1, 765103.3.1487.peg, 765103.3.2043.peg, 765103.3.620.peg, 765103.3.1371_2.peg, 765103.3.142_4.peg, 765103.3.1461.peg, 765103.3.2059.peg

Subsystem: Glycine, serine, alanine, and threonine metabolism